# Nucleotide metabolism - Streptomyces griseoviridis
KEGG pathway sgd01232
Organism: Streptomyces griseoviridis (Prokaryotes > Bacteria > Actinomycetota > Streptomyces)
Derived from the reference map by orthology, which does not show that the pathway is active here.
Class: Pathway map

[Deoxyribonucleotide biosynthesis, ADP/GDP/CDP/UDP => dATP/dGTP/dCTP/dUTP (module M00053, complete in this genome)]
(1) ADP => dADP. dADP + Thioredoxin disulfide + H2O <=> Thioredoxin + ADP (R02017, EC 1.17.4.1). Catalysed by ribonucleoside-diphosphate reductase alpha chain: ELQ87_10720, ELQ87_13250; ribonucleoside-diphosphate reductase beta chain: ELQ87_13255.
(2) dADP <=> dATP. ATP + dADP <=> ADP + dATP (R01137, EC 2.7.4.6). Catalysed by nucleoside-diphosphate kinase: ELQ87_26290.
(3) New starting compound: GDP => dGDP. dGDP + Thioredoxin disulfide + H2O <=> GDP + Thioredoxin (R02019, EC 1.17.4.1). Catalysed by ribonucleoside-diphosphate reductase alpha chain: ELQ87_10720, ELQ87_13250; ribonucleoside-diphosphate reductase beta chain: ELQ87_13255.
(4) dGDP <=> dGTP. ATP + dGDP <=> ADP + dGTP (R01857, EC 2.7.4.6). Catalysed by nucleoside-diphosphate kinase: ELQ87_26290.
(5) New starting compound: CDP => dCDP. dCDP + Thioredoxin disulfide + H2O <=> Thioredoxin + CDP (R02024, EC 1.17.4.1). Catalysed by ribonucleoside-diphosphate reductase alpha chain: ELQ87_10720, ELQ87_13250; ribonucleoside-diphosphate reductase beta chain: ELQ87_13255.
(6) dCDP <=> dCTP. ATP + dCDP <=> ADP + dCTP (R02326, EC 2.7.4.6). Catalysed by nucleoside-diphosphate kinase: ELQ87_26290.
(7) New starting compound: UDP <=> dUDP. dUDP + Thioredoxin disulfide + H2O <=> Thioredoxin + UDP (R02018, EC 1.17.4.1). Catalysed by ribonucleoside-diphosphate reductase alpha chain: ELQ87_10720, ELQ87_13250; ribonucleoside-diphosphate reductase beta chain: ELQ87_13255.
(8) dUDP <=> dUTP. ATP + dUDP <=> ADP + dUTP (R02331, EC 2.7.4.6). Catalysed by nucleoside-diphosphate kinase: ELQ87_26290.

[Pyrimidine deoxyribonucleotide biosynthesis, UDP => dTTP (module M00938, complete in this genome)]
(1) UDP <=> dUDP. Reaction R02018 (ELQ87_10720, ELQ87_13250, ELQ87_13255), as in step 7 of module M00053.
(2) dUDP <=> dUTP. Reaction R02331 (ELQ87_26290), as in step 8 of module M00053.
(3) dUTP => dUMP. dUTP + H2O <=> dUMP + Diphosphate (R02100, EC 3.6.1.23). Catalysed by dUTP diphosphatase: ELQ87_10420.
(4) dUMP => dTMP. dUMP + 5,10-Methylenetetrahydrofolate <=> Dihydrofolate + dTMP (R02101, EC 2.1.1.45). Catalysed by thymidylate synthase: thyA (ELQ87_18540), ELQ87_25655.
(5) dTMP => dTDP. ATP + dTMP <=> ADP + dTDP (R02094, EC 2.7.4.9). Catalysed by dTMP kinase: ELQ87_17620.
(6) dTDP <=> dTTP. ATP + dTDP <=> ADP + dTTP (R02093, EC 2.7.4.6). Catalysed by nucleoside-diphosphate kinase: ELQ87_26290.

[Guanine ribonucleotide biosynthesis, IMP => GDP,GTP (module M00050, complete in this genome)]
(1) IMP => Xanthosine 5'-phosphate. IMP + NAD+ + H2O <=> Xanthosine 5'-phosphate + NADH + H+ (R01130, EC 1.1.1.205). Catalysed by IMP dehydrogenase: ELQ87_15610, guaB (ELQ87_15615).
(2) Xanthosine 5'-phosphate => GMP. ATP + Xanthosine 5'-phosphate + Ammonia <=> AMP + Diphosphate + GMP (R01230, EC 6.3.5.2). Catalysed by GMP synthase (glutamine-hydrolysing): ELQ87_15535. Alternatively: ATP + Xanthosine 5'-phosphate + L-Glutamine + H2O <=> AMP + Diphosphate + GMP + L-Glutamate (R01231, EC 6.3.5.2). Catalysed by GMP synthase (glutamine-hydrolysing): ELQ87_15535.
(3) GMP <=> GDP. ATP + GMP <=> ADP + GDP (R00332, EC 2.7.4.8). Catalysed by guanylate kinase: ELQ87_32400.
(4) GDP <=> GTP. ATP + GDP <=> ADP + GTP (R00330, EC 2.7.4.6). Catalysed by nucleoside-diphosphate kinase: ELQ87_26290.

[Pyrimidine ribonucleotide biosynthesis, UMP => UDP/UTP,CDP/CTP (module M00052, complete in this genome)]
(1) UMP <=> UDP. ATP + UMP <=> ADP + UDP (R00158, EC 2.7.4.22). Catalysed by uridylate kinase: ELQ87_11505.
(2) UDP <=> UTP. ATP + UDP <=> ADP + UTP (R00156, EC 2.7.4.6). Catalysed by nucleoside-diphosphate kinase: ELQ87_26290.
(3) UTP => CTP. ATP + UTP + Ammonia <=> ADP + Orthophosphate + CTP (R00571, EC 6.3.4.2). Catalysed by CTP synthase: ELQ87_14035, ELQ87_30735. Alternatively: ATP + UTP + L-Glutamine + H2O <=> ADP + Orthophosphate + CTP + L-Glutamate (R00573, EC 6.3.4.2). Catalysed by CTP synthase: ELQ87_14035, ELQ87_30735.
(4) CTP <=> CDP. ATP + CDP <=> ADP + CTP (R00570, EC 2.7.4.6). Catalysed by nucleoside-diphosphate kinase: ELQ87_26290.

[Adenine ribonucleotide biosynthesis, IMP => ADP,ATP (module M00049, complete in this genome)]
(1) IMP => N6-(1,2-Dicarboxyethyl)-AMP. GTP + IMP + L-Aspartate <=> GDP + Orthophosphate + N6-(1,2-Dicarboxyethyl)-AMP (R01135, EC 6.3.4.4). Catalysed by adenylosuccinate synthase: ELQ87_18080.
(2) N6-(1,2-Dicarboxyethyl)-AMP => AMP. N6-(1,2-Dicarboxyethyl)-AMP <=> Fumarate + AMP (R01083, EC 4.3.2.2). Catalysed by adenylosuccinate lyase: ELQ87_33515.
(3) AMP <=> ADP. ATP + AMP <=> 2 ADP (R00127, EC 2.7.4.3). Catalysed by adenylate kinase: ELQ87_15845.
(4) ADP <=> ATP. ATP + NDP <=> ADP + Nucleoside triphosphate (R00331, EC 2.7.4.6). Catalysed by nucleoside-diphosphate kinase: ELQ87_26290.

[Adenine ribonucleotide degradation, AMP => Urate (module M00958, partly present)]
(1) AMP => IMP. Reaction R00181. No gene is listed for this step.
(2) IMP => Inosine. IMP + H2O <=> Inosine + Orthophosphate (R01126, EC 3.1.3.5). Catalysed by 5'-nucleotidase: ELQ87_20590; 5'-nucleotidase: ELQ87_24340.
(3) From the substrate of step 1: AMP => Adenosine. AMP + H2O <=> Adenosine + Orthophosphate (R00183, EC 3.1.3.5). Catalysed by 5'-nucleotidase: ELQ87_20590; 5'-nucleotidase: ELQ87_24340.
(4) Adenosine => Inosine. Adenosine + H2O <=> Inosine + Ammonia (R01560, EC 3.5.4.4). Catalysed by adenosine deaminase: ELQ87_14800, ELQ87_16055, ELQ87_36750; purine-nucleoside/S-methyl-5'-thioadenosine phosphorylase / adenosine deaminase: pgeF (ELQ87_28910).
(5) Inosine <=> Hypoxanthine. Inosine + Orthophosphate <=> Hypoxanthine + alpha-D-Ribose 1-phosphate (R01863, EC 2.4.2.1). Catalysed by purine-nucleoside phosphorylase: ELQ87_14715; purine-nucleoside/S-methyl-5'-thioadenosine phosphorylase / adenosine deaminase: pgeF.
(6) Hypoxanthine => Xanthine. Reaction R01768 or R01769. No gene is listed for this step.
(7) Xanthine => Urate. Reaction R02103 or R02107. No gene is listed for this step.

[Guanine ribonucleotide degradation, GMP => Urate (module M00959, partly present)]
(1) GMP => Guanosine. GMP + H2O <=> Guanosine + Orthophosphate (R01227, EC 3.1.3.5). Catalysed by 5'-nucleotidase: ELQ87_20590; 5'-nucleotidase: ELQ87_24340.
(2) Guanosine <=> Guanine. Guanosine + Orthophosphate <=> Guanine + alpha-D-Ribose 1-phosphate (R02147, EC 2.4.2.1). Catalysed by purine-nucleoside phosphorylase: ELQ87_14715; purine-nucleoside/S-methyl-5'-thioadenosine phosphorylase / adenosine deaminase: pgeF.
(3) Guanine => Xanthine. Reaction R01676. No gene is listed for this step.
(4) Xanthine => Urate. Reaction R02103 or R02107. No gene is listed for this step.

[Further reactions]
Adenine <=> AMP. AMP + Diphosphate <=> Adenine + 5-Phospho-alpha-D-ribose 1-diphosphate (R00190, EC 2.4.2.7). Catalysed by adenine phosphoribosyltransferase: ELQ87_32225.
Adenine => Hypoxanthine. Adenine + H2O <=> Hypoxanthine + Ammonia (R01244, EC 3.5.4.2). Catalysed by adenine deaminase: ELQ87_26615.
Hypoxanthine => IMP. IMP + Diphosphate <=> Hypoxanthine + 5-Phospho-alpha-D-ribose 1-diphosphate (R01132, EC 2.4.2.8). Catalysed by hypoxanthine phosphoribosyltransferase: hpt (ELQ87_17305).
GMP => IMP. IMP + Ammonia + NADP+ <=> GMP + NADPH + H+ (R01134, EC 1.7.1.7). Catalysed by GMP reductase: ELQ87_32480.
dGTP => Deoxyguanosine. dGTP + H2O <=> Deoxyguanosine + Triphosphate (R01856, EC 3.1.5.1). Catalysed by dGTPase: ELQ87_27035.
dGMP => Deoxyguanosine. dGMP + H2O <=> Deoxyguanosine + Orthophosphate (R01968, EC 3.1.3.5). Catalysed by 5'-nucleotidase: ELQ87_20590; 5'-nucleotidase: ELQ87_24340.
Deoxyguanosine <=> Guanine. Deoxyguanosine + Orthophosphate <=> Guanine + 2-Deoxy-D-ribose 1-phosphate (R01969, EC 2.4.2.1). Catalysed by purine-nucleoside phosphorylase: ELQ87_14715.
Guanine => GMP. GMP + Diphosphate <=> Guanine + 5-Phospho-alpha-D-ribose 1-diphosphate (R01229, EC 2.4.2.8). Catalysed by hypoxanthine phosphoribosyltransferase: hpt.
dGMP <=> dGDP. ATP + dGMP <=> ADP + dGDP (R02090, EC 2.7.4.8). Catalysed by guanylate kinase: ELQ87_32400.
Cytosine => Uracil. Cytosine + H2O <=> Uracil + Ammonia (R00974, EC 3.5.4.1). Catalysed by cytosine/creatinine deaminase: ELQ87_16105; cytosine/creatinine deaminase: ELQ87_16715.
Uracil => UMP. UMP + Diphosphate <=> Uracil + 5-Phospho-alpha-D-ribose 1-diphosphate (R00966, EC 2.4.2.9). Catalysed by uracil phosphoribosyltransferase: ELQ87_09905, ELQ87_19985; pyrimidine operon attenuation protein / uracil phosphoribosyltransferase: pyrR (ELQ87_32355).
UMP => Uridine. UMP + H2O <=> Uridine + Orthophosphate (R00963, EC 3.1.3.5). Catalysed by 5'-nucleotidase: ELQ87_20590; 5'-nucleotidase: ELQ87_24340.
Uridine => UMP. ATP + Uridine <=> ADP + UMP (R00964, EC 2.7.1.48). Catalysed by uridine kinase: ELQ87_14760.
Uridine => UMP. GTP + Uridine <=> GDP + UMP (R00968, EC 2.7.1.48). Catalysed by uridine kinase: ELQ87_14760.
Uridine <=> Uracil. Uridine + Orthophosphate <=> Uracil + alpha-D-Ribose 1-phosphate (R01876, EC 2.4.2.3). Catalysed by uridine phosphorylase: ELQ87_31365.
CMP => Cytidine. CMP + H2O <=> Cytidine + Orthophosphate (R00511, EC 3.1.3.5). Catalysed by 5'-nucleotidase: ELQ87_20590; 5'-nucleotidase: ELQ87_24340.
Cytidine => CMP. ATP + Cytidine <=> ADP + CMP (R00513, EC 2.7.1.48). Catalysed by uridine kinase: ELQ87_14760.
CMP <=> CDP. ATP + CMP <=> ADP + CDP (R00512, EC 2.7.4.25). Catalysed by CMP/dCMP kinase: ELQ87_30810.
Cytidine => CMP. GTP + Cytidine <=> GDP + CMP (R00517, EC 2.7.1.48). Catalysed by uridine kinase: ELQ87_14760.
Cytidine => Uridine. Cytidine + H2O <=> Uridine + Ammonia (R01878, EC 3.5.4.5). Catalysed by cytidine deaminase: ELQ87_14840.
dCMP => dUMP. dCMP + H2O <=> dUMP + Ammonia (R01663, EC 3.5.4.12). Catalysed by dCMP deaminase: ELQ87_18525.
dUMP => dUDP. ATP + dUMP <=> ADP + dUDP (R02098, EC 2.7.4.9). Catalysed by dTMP kinase: ELQ87_17620.
dUMP => Deoxyuridine. dUMP + H2O <=> Deoxyuridine + Orthophosphate (R02102, EC 3.1.3.5). Catalysed by 5'-nucleotidase: ELQ87_20590; 5'-nucleotidase: ELQ87_24340.
Deoxyuridine => dUMP. ATP + Deoxyuridine <=> ADP + dUMP (R02099, EC 2.7.1.21). Catalysed by thymidine kinase: ELQ87_10495.
dCMP => Deoxycytidine. dCMP + H2O <=> Deoxycytidine + Orthophosphate (R01664, EC 3.1.3.5). Catalysed by 5'-nucleotidase: ELQ87_20590; 5'-nucleotidase: ELQ87_24340.
dCMP <=> dCDP. ATP + dCMP <=> ADP + dCDP (R01665, EC 2.7.4.25). Catalysed by CMP/dCMP kinase: ELQ87_30810.
Deoxycytidine => Deoxyuridine. Deoxycytidine + H2O <=> Deoxyuridine + Ammonia (R02485, EC 3.5.4.5). Catalysed by cytidine deaminase: ELQ87_14840.
dTMP => Thymidine. dTMP + H2O <=> Thymidine + Orthophosphate (R01569, EC 3.1.3.5). Catalysed by 5'-nucleotidase: ELQ87_20590; 5'-nucleotidase: ELQ87_24340.
Thymidine => dTMP. ATP + Thymidine <=> ADP + dTMP (R01567, EC 2.7.1.21). Catalysed by thymidine kinase: ELQ87_10495.
Thymidine <=> Thymine. Thymidine + Orthophosphate <=> Thymine + 2-Deoxy-D-ribose 1-phosphate (R01570, EC 2.4.2.4). Catalysed by thymidine phosphorylase: ELQ87_14835.
dTTP => dTMP. dTTP + H2O <=> dTMP + Diphosphate (R11323, EC 3.6.1.-). Catalysed by nucleoside triphosphate pyrophosphatase: ELQ87_14680.
Adenosine <=> AMP. ATP + Adenosine <=> ADP + AMP (R00185, EC 2.7.1.20). Catalysed by adenosine kinase: ELQ87_28545.
Adenosine <=> Adenine. Adenosine + Orthophosphate <=> Adenine + alpha-D-Ribose 1-phosphate (R01561, EC 2.4.2.1). Catalysed by purine-nucleoside phosphorylase: ELQ87_14715; purine-nucleoside/S-methyl-5'-thioadenosine phosphorylase / adenosine deaminase: pgeF.
Xanthine => Xanthosine 5'-phosphate. Xanthosine 5'-phosphate + Diphosphate <=> Xanthine + 5-Phospho-alpha-D-ribose 1-diphosphate (R02142, EC 2.4.2.8). Catalysed by hypoxanthine phosphoribosyltransferase: hpt.
Xanthosine 5'-phosphate => Xanthosine. Xanthosine 5'-phosphate + H2O <=> Xanthosine + Orthophosphate (R02719, EC 3.1.3.5). Catalysed by 5'-nucleotidase: ELQ87_20590; 5'-nucleotidase: ELQ87_24340.
Xanthosine <=> Xanthine. Xanthosine + Orthophosphate <=> Xanthine + alpha-D-Ribose 1-phosphate (R02297, EC 2.4.2.1). Catalysed by purine-nucleoside phosphorylase: ELQ87_14715.
UTP => UMP. UTP + H2O <=> UMP + Diphosphate (R00662, EC 3.6.1.-). Catalysed by nucleoside triphosphate pyrophosphatase: ELQ87_14680.
CTP => CMP. CTP + H2O <=> CMP + Diphosphate (R00515, EC 3.6.1.-). Catalysed by nucleoside triphosphate pyrophosphatase: ELQ87_14680.
XTP => Xanthosine 5'-phosphate. XTP + H2O <=> Xanthosine 5'-phosphate + Diphosphate (R02720, EC 3.6.1.66). Catalysed by XTP/dITP diphosphohydrolase: rdgB (ELQ87_24080).
dIDP <=> dITP. ATP + dIDP <=> ADP + dITP (R03530, EC 2.7.4.6). Catalysed by nucleoside-diphosphate kinase: ELQ87_26290.
dITP => 2'-Deoxyinosine 5'-phosphate. dITP + H2O <=> 2'-Deoxyinosine 5'-phosphate + Diphosphate (R03531, EC 3.6.1.66). Catalysed by XTP/dITP diphosphohydrolase: rdgB.
2'-Deoxyinosine 5'-phosphate => Deoxyinosine. 2'-Deoxyinosine 5'-phosphate + H2O <=> Deoxyinosine + Orthophosphate (R12958, EC 3.1.3.5). Catalysed by 5'-nucleotidase: ELQ87_20590; 5'-nucleotidase: ELQ87_24340.
Deoxyinosine <=> Hypoxanthine. Deoxyinosine + Orthophosphate <=> Hypoxanthine + 2-Deoxy-D-ribose 1-phosphate (R02748, EC 2.4.2.1). Catalysed by purine-nucleoside phosphorylase: ELQ87_14715.
IDP <=> ITP. ATP + IDP <=> ADP + ITP (R00722, EC 2.7.4.6). Catalysed by nucleoside-diphosphate kinase: ELQ87_26290.
dAMP <=> dADP. ATP + dAMP <=> ADP + dADP (R01547, EC 2.7.4.3). Catalysed by adenylate kinase: ELQ87_15845.
dAMP => Deoxyadenosine. dAMP + H2O <=> Deoxyadenosine + Orthophosphate (R02088, EC 3.1.3.5). Catalysed by 5'-nucleotidase: ELQ87_20590; 5'-nucleotidase: ELQ87_24340.
Deoxyadenosine => Deoxyinosine. Deoxyadenosine + H2O <=> Deoxyinosine + Ammonia (R02556, EC 3.5.4.4). Catalysed by adenosine deaminase: ELQ87_14800, ELQ87_16055, ELQ87_36750.
Deoxyadenosine <=> Adenine. Deoxyadenosine + Orthophosphate <=> Adenine + 2-Deoxy-D-ribose 1-phosphate (R02557, EC 2.4.2.1). Catalysed by purine-nucleoside phosphorylase: ELQ87_14715.

[Modules complete in this genome]
Adenine ribonucleotide biosynthesis, IMP => ADP,ATP (M00049)
Guanine ribonucleotide biosynthesis, IMP => GDP,GTP (M00050)
Pyrimidine ribonucleotide biosynthesis, UMP => UDP/UTP,CDP/CTP (M00052)
Deoxyribonucleotide biosynthesis, ADP/GDP/CDP/UDP => dATP/dGTP/dCTP/dUTP (M00053)
Pyrimidine deoxyribonucleotide biosynthesis, UDP => dTTP (M00938)
